Phenylalanine, tyrosine and tryptophan biosynthesis in Weissella cibaria
Subsystem of 137591.34 (emmamglass/ProbioticsAndWomensHealth), a genome-scale metabolic model of Weissella cibaria. It holds 14 reactions and 21 genes.
The model file names no subsystems; reactions are grouped by the subsystem or pathway that their identifiers have in BiGG, VMH, KEGG or MetaCyc, so a group may be only a fragment of its pathway.
The model names genes by KEGG entries, such as ful:C4N20_13790. These are probably homologs, not this organism's own genes.

reaction | equation | compartment | EC | gene rule | PMID
L-Arogenate hydro-lyase (decarboxylating) | Pretyrosine + H+ → L-Phenylalanine + H2O + CO2 | cytosol | 4.2.1.51, 4.2.1.91 | ful:C4N20_13790 or peg:E5R92_00700 or slc:SL103_25060 or ppsy:AOC04_09270 or pge:LG71_10090 or izh:FEM41_17830 or bbay:A4V04_08065 | -
ATP:shikimate 3-phosphotransferase | Shikimate + ATP ⇌ ADP + H+ + 3-phosphoshikimate | cytosol | 2.7.1.71 | wcb:AO080_09760 or wcb:AO080_07680 | -
3-Phosphoshikimate 1-Carboxyvinyltransferase | Phosphoenolpyruvate + 3-phosphoshikimate → 5-O--1-Carboxyvinyl-3-phosphoshikimate + Phosphate | cytosol | 2.5.1.19 | wcb:AO080_09765 or wcb:AO080_07670 | -
Chorismate Synthase | 5-O--1-Carboxyvinyl-3-phosphoshikimate → Chorismate + Phosphate | cytosol | 4.2.3.5 | wcb:AO080_07690 or wcb:AO080_09770 | -
ANS | L-Glutamine + Chorismate → Anthranilate + Pyruvate + L-Glutamate + H+ | cytosol | 4.1.3.27 | bba:Bd0234 | -
ANPRT | PRPP + Anthranilate → N-5-phosphoribosyl-anthranilate + PPi + H+ | cytosol | 2.4.2.18 | daa:AKL17_1428 | -
Chorismate Pyruvate-Lyase (Amino-Accepting; Anthranilate-Forming) | NH3 + Chorismate → H2O + Pyruvate + H+ + Anthranilate | cytosol | 4.1.3.27 | bba:Bd0234 | -
L-arogenate:2-oxoglutarate aminotransferase | Oxaloacetate + Pretyrosine ⇌ L-Aspartate + Prephenate | cytosol | 2.6.1.57, 2.6.1.78 | mdv:C5Q96_00430 | -
Prephenate Dehydratase | Prephenate + H+ → Phenylpyruvate + H2O + CO2 | cytosol | 4.2.1.51, 4.2.1.91 | ful:C4N20_13790 or peg:E5R92_00700 or slc:SL103_25060 or ppsy:AOC04_09270 or pge:LG71_10090 or izh:FEM41_17830 or bbay:A4V04_08065 | -
Prephenate Dehydrogenase | NAD + Prephenate → p-hydroxyphenylpyruvate + NADH + CO2 | cytosol | 1.3.1.12 | wcb:AO080_07675 | -
Dahpsyn-Rxn.N | H2O + Phosphoenolpyruvate + D-Erythrose4-phosphate → DAHP + Phosphate | cytosol | 2.5.1.54, 4.1.2.15 | wcb:AO080_09780 | -
3-Dehydroquinate-Synthase-Rxn.D | DAHP → Phosphate + 5-Dehydroquinate | cytosol | 4.2.3.4 | wcb:AO080_09775 | -
3-DEHYDROQUINATE-DEHYDRATASE-RXN | 5-Dehydroquinate ⇌ 3-Dehydroshikimate + H2O | cytosol | 4.2.1.10 | wcb:AO080_09755 | -
Shikimate 5-Dehydrogenase | NADP + Shikimate ⇌ NADPH + H+ + 3-Dehydroshikimate | cytosol | 1.1.1.25, 1.1.1.282 | wcb:AO080_09785 | -